One subsystem of AGORA2 Erysipelotrichaceae nov ERR2230108, a genome-scale metabolic model of Erysipelotrichaceae nov ERR2230108, version 2.01: 6 reactions and 13 genes.

1. 6-phospho-beta-galactosidase, EC 3.2.1.85
   Water + Lactose 6-phosphate <-> 6-Phospho-D-galactose + beta D-glucose  (cytosol)
   Genes: ERR2230108.contigs.RAST.CDS.1056 or ERR2230108.contigs.RAST.CDS.2546

2. UTP-Glucose-1-Phosphate Uridylyltransferase, EC 2.7.7.9
   D-Glucose 1-phosphate + proton + UTP <-> Diphosphate + UDPglucose  (cytosol)
   Genes: ERR2230108.contigs.RAST.CDS.20 or ERR2230108.contigs.RAST.CDS.178 or ERR2230108.contigs.RAST.CDS.1499

3. UDPglucose 4-Epimerase, EC 5.1.3.2
   UDPglucose <-> UDP-D-galactose(2-)  (cytosol)
   Genes: ERR2230108.contigs.RAST.CDS.419 or ERR2230108.contigs.RAST.CDS.64

4. Galactose-1-Phosphate Uridylyltransferase, EC 2.7.7.10, 2.7.7.64
   D-galactopyranose 1-phosphate + proton + UTP <-> Diphosphate + UDP-D-galactose(2-)  (cytosol)
   Genes: ERR2230108.contigs.RAST.CDS.1993 or ERR2230108.contigs.RAST.CDS.62

5. b-galactosidase, EC 3.2.1.23
   Water + Lactose -> D-Galactose + D-glucose  (cytosol)
   Genes: ERR2230108.contigs.RAST.CDS.2540 or ERR2230108.contigs.RAST.CDS.250

6. Galactokinase, EC 2.7.1.6
   ATP + D-Galactose -> ADP + D-galactopyranose 1-phosphate + proton  (cytosol)
   Genes: ERR2230108.contigs.RAST.CDS.63 or ERR2230108.contigs.RAST.CDS.1992

Genes: ERR2230108.contigs.RAST.CDS.1056, ERR2230108.contigs.RAST.CDS.2546, ERR2230108.contigs.RAST.CDS.63, ERR2230108.contigs.RAST.CDS.1992, ERR2230108.contigs.RAST.CDS.1993, ERR2230108.contigs.RAST.CDS.62, ERR2230108.contigs.RAST.CDS.20, ERR2230108.contigs.RAST.CDS.178, ERR2230108.contigs.RAST.CDS.1499, ERR2230108.contigs.RAST.CDS.2540, ERR2230108.contigs.RAST.CDS.250, ERR2230108.contigs.RAST.CDS.419, ERR2230108.contigs.RAST.CDS.64

Subsystem: Galactose metabolism